# Protein export - Wolbachia endosymbiont of Drosophila simulans wNo
KEGG pathway wed03060
Organism: Wolbachia endosymbiont of Drosophila simulans wNo (Prokaryotes > Bacteria > Alphaproteobacteria > Wolbachia)
Genes are placed on KEGG's reference pathway by orthology. The organism may not use every step.
Class: Genetic Information Processing > Folding, sorting and degradation

The protein export is the active transport of proteins from the cytoplasm to the exterior of the cell, or to the periplasmic compartment in Gram-negative bacteria. The sec dependent pathway is the general protein export system that transports newly synthesized proteins into or across the cell membrane. The translocation channel is formed from a conserved trimeric membrane protein complex, called the Sec61/SecY complex. The twin-arginine translocation (Tat) pathway is another protein transport system that transports folded proteins in bacteria, archaea, and chloroplasts. Many Tat systems comprise three functionally different membrane proteins, TatA, TatB, and TatC, but TatA and TatE seem to have overlapping functions, with TatA having by far the more important role.

## Genes
  secY (wNo_08410): Preprotein translocase subunit SecY [K03076]
  secE (wNo_02635): preprotein translocase subunit SecE [K03073]
  wNo_08850: Preprotein translocase, SecG subunit [K03075]
  secD (wNo_01460): Protein-export membrane protein SecD [K03072]
  secF (wNo_00020): Protein-export membrane protein SecF [K03074]
  wNo_08900: Preprotein translocase, YajC subunit [K03210]
  oxaA (wNo_00040): Membrane protein OxaA [K03217]
  secA (wNo_10460): Protein translocase subunit SecA [K03070; EC 7.4.2.8]
  secB (wNo_06460): Protein-export protein SecB [K03071]
  ffh (wNo_07560): Signal recognition particle protein [K03106; EC 3.6.5.4]
  ftsY (wNo_10810): Signal recognition particle protein FtsY [K03110]
  tatA (wNo_00470): sec-independent protein translocase protein, TatA/E family [K03116]
  wNo_09950: Sec-independent protein translocase, TatC [K03118]
  lepB (wNo_10860): Signal peptidase I [K03100; EC 3.4.21.89]
  lspA (wNo_01660): Lipoprotein signal peptidase [K03101; EC 3.4.23.36]
